Biotin metabolism - Streptococcus suis P1/7 (serotype 2)
KEGG pathway ssi00780
Organism: Streptococcus suis P1/7 (serotype 2) (Prokaryotes > Bacteria > Bacilli > Streptococcus)
Projected from a reference pathway through KEGG orthologs, so not all of it need apply to this organism.
Class: Metabolism > Metabolism of cofactors and vitamins

## Pimeloyl-ACP biosynthesis, BioC-BioH pathway, malonyl-ACP => pimeloyl-ACP (module M00572, partly present)
(1) Malonyl-[acyl-carrier protein] => Malonyl-[acp] methyl ester. Reaction R09543. No gene is listed for this step.
(2) Malonyl-[acp] methyl ester => 3-Ketoglutaryl-[acp] methyl ester. Malonyl-[acp] methyl ester + Malonyl-[acyl-carrier protein] <=> 3-Ketoglutaryl-[acp] methyl ester + CO2 + Acyl-carrier protein (R10115, EC 2.3.1.179). Catalysed by 3-oxoacyl-[acyl-carrier-protein] synthase II: fabF (SSU1602).
(3) 3-Ketoglutaryl-[acp] methyl ester => 3-Hydroxyglutaryl-[acp] methyl ester. 3-Ketoglutaryl-[acp] methyl ester + NADPH + H+ <=> 3-Hydroxyglutaryl-[acp] methyl ester + NADP+ (R10116, EC 1.1.1.100). Catalysed by 3-oxoacyl-[acyl-carrier protein] reductase: SSU1400, fabG (SSU1603).
(4) 3-Hydroxyglutaryl-[acp] methyl ester => Enoylglutaryl-[acp] methyl ester. 3-Hydroxyglutaryl-[acp] methyl ester <=> Enoylglutaryl-[acp] methyl ester + H2O (R10117, EC 4.2.1.59). Catalysed by 3-hydroxyacyl-[acyl-carrier-protein] dehydratase: fabZ (SSU1600).
(5) Enoylglutaryl-[acp] methyl ester => Glutaryl-[acp] methyl ester. Reaction R10118. No gene is listed for this step.
(6) Glutaryl-[acp] methyl ester => 3-Ketopimeloyl-[acp] methyl ester. Glutaryl-[acp] methyl ester + Malonyl-[acyl-carrier protein] <=> 3-Ketopimeloyl-[acp] methyl ester + CO2 + Acyl-carrier protein (R10119, EC 2.3.1.179). Catalysed by 3-oxoacyl-[acyl-carrier-protein] synthase II: fabF.
(7) 3-Ketopimeloyl-[acp] methyl ester => 3-Hydroxypimeloyl-[acp] methyl ester. 3-Ketopimeloyl-[acp] methyl ester + NADPH + H+ <=> 3-Hydroxypimeloyl-[acp] methyl ester + NADP+ (R10120, EC 1.1.1.100). Catalysed by 3-oxoacyl-[acyl-carrier protein] reductase: SSU1400, fabG.
(8) 3-Hydroxypimeloyl-[acp] methyl ester => Enoylpimeloyl-[acp] methyl ester. 3-Hydroxypimeloyl-[acp] methyl ester <=> Enoylpimeloyl-[acp] methyl ester + H2O (R10121, EC 4.2.1.59). Catalysed by 3-hydroxyacyl-[acyl-carrier-protein] dehydratase: fabZ.
(9) Enoylpimeloyl-[acp] methyl ester => Pimeloyl-[acyl-carrier protein] methyl ester. Reaction R10122. No gene is listed for this step.
(10) Pimeloyl-[acyl-carrier protein] methyl ester => Pimeloyl-[acyl-carrier protein]. Reaction R09725. No gene is listed for this step.

## Further reactions
Biotin => Biotinyl-5'-AMP. ATP + Biotin <=> Diphosphate + Biotinyl-5'-AMP (R01074, EC 6.3.4.15). Catalysed by BirA family transcriptional regulator, biotin operon repressor / biotin---[acetyl-CoA-carboxylase] ligase: birA (SSU1439).
Biotinyl-5'-AMP => Holo-[carboxylase]. Biotinyl-5'-AMP + Apo-[carboxylase] <=> AMP + Holo-[carboxylase] (R05145, EC 6.3.4.15). Catalysed by BirA family transcriptional regulator, biotin operon repressor / biotin---[acetyl-CoA-carboxylase] ligase: birA.
